Arginine and proline metabolism in an organism or community that the file does not name
Subsystem of model_1 (rafaefarrukh/BSc_Thesis), a genome-scale metabolic model of an organism or community that the file does not name. It holds 34 reactions and 46 genes.
The model file names no subsystems; reactions are grouped by the subsystem or pathway that their identifiers have in BiGG, VMH, KEGG or MetaCyc, so a group may be only a fragment of its pathway.

1. Acetylornithine deacetylase, EC 3.5.1.14, 3.5.1.16
   N2-Acetyl-L-ornithine + H2O → Acetate + Ornithine  (cytosol)
   Genes: BHNFPM_00747

2. Ornithine carbamoyltransferase, EC 2.1.3.3
   Carbamoyl phosphate + Ornithine ⇌ L-Citrulline + H+ + Phosphate  (cytosol)
   Genes: BHNFPM_01015

3. Argininosuccinate synthase, EC 6.3.4.5
   L-Aspartate + ATP + L-Citrulline → AMP + N(omega)-(L-Arginino)succinate + H+ + Diphosphate  (cytosol)
   Genes: BHNFPM_01010 or BHNFPM_03232

4. Argininosuccinate lyase, EC 4.3.2.1
   N(omega)-(L-Arginino)succinate ⇌ L-Arginine + Fumarate  (cytosol)
   Genes: BHNFPM_01010 or BHNFPM_03231

5. Arginine decarboxylase, EC 4.1.1.19
   L-Arginine + H+ → Agmatine + CO2  (cytosol)
   Genes: BHNFPM_01876

6. Agmatinase, EC 3.5.3.11
   Agmatine + H2O → Putrescine + Urea  (cytosol)
   Genes: BHNFPM_00771 or BHNFPM_04201

7. Putrescine acetyltransferase, EC 2.3.1.57
   Acetyl-CoA + Putrescine → N Acetylputrescine + Coenzyme A + H+  (cytosol)
   Genes: BHNFPM_00367 or BHNFPM_01286

8. N acetylputrescine oxygen oxireductase  deaminating, EC 1.4.3.4
   N Acetylputrescine + H2O + O2 → Hydrogen peroxide + N4 Acetylaminobutanal + Ammonium  (cytosol)

9. N4 AcetylaminobutanalNAD oxidoreductase, EC 1.2.1.3
   H2O + N4 Acetylaminobutanal + Nicotinamide adenine dinucleotide → 4 Acetamidobutanoate + 2 H+ + Nicotinamide adenine dinucleotide - reduced  (cytosol)
   Genes: BHNFPM_00526 or BHNFPM_03431

10. Putrescine Transaminase, EC 2.6.1.29, 2.6.1.82
   2-Oxoglutarate + Putrescine → 4-Aminobutanal + L-Glutamate  (cytosol)
   Genes: BHNFPM_02133

11. Aminobutyraldehyde dehydrogenase, EC 1.2.1.-, 1.2.1.19, 1.2.1.3
   4-Aminobutanal + H2O + Nicotinamide adenine dinucleotide → 4-Aminobutanoate + 2 H+ + Nicotinamide adenine dinucleotide - reduced  (cytosol)
   Genes: BHNFPM_00526 or BHNFPM_01082 or BHNFPM_01180 or BHNFPM_03431

12. 4-aminobutyrate transaminase, EC 2.6.1.19
   4-Aminobutanoate + 2-Oxoglutarate → L-Glutamate + Succinic semialdehyde  (cytosol)
   Genes: BHNFPM_02609

13. N-acetylglutamate synthase, EC 2.3.1.1
   Acetyl-CoA + L-Glutamate → N-Acetyl-L-glutamate + Coenzyme A + H+  (cytosol)
   Genes: BHNFPM_00251 or BHNFPM_00367 or BHNFPM_00444 or BHNFPM_01032

14. Acetylglutamate kinase, EC 2.7.2.8
   N-Acetyl-L-glutamate + ATP → N-Acetyl-L-glutamyl 5-phosphate + ADP  (cytosol)
   Genes: BHNFPM_00445

15. N-acetyl-g-glutamyl-phosphate reductase, EC 1.2.1.38
   N-Acetyl-L-glutamate 5-semialdehyde + Nicotinamide adenine dinucleotide phosphate + Phosphate ⇌ N-Acetyl-L-glutamyl 5-phosphate + H+ + Nicotinamide adenine dinucleotide phosphate - reduced  (cytosol)
   Genes: BHNFPM_00443

16. Acetylornithine transaminase, EC 2.6.1.11
   N2-Acetyl-L-ornithine + 2-Oxoglutarate ⇌ N-Acetyl-L-glutamate 5-semialdehyde + L-Glutamate  (cytosol)
   Genes: BHNFPM_00446

17. Glutamate 5-kinase, EC 2.7.2.11
   ATP + L-Glutamate → ADP + L-Glutamate 5-phosphate  (cytosol)
   Genes: BHNFPM_02467

18. Glutamate-5-semialdehyde dehydrogenase, EC 1.2.1.41
   L-Glutamate 5-phosphate + H+ + Nicotinamide adenine dinucleotide phosphate - reduced → L-Glutamate 5-semialdehyde + Nicotinamide adenine dinucleotide phosphate + Phosphate  (cytosol)
   Genes: BHNFPM_02466

19. L-glutamate 5-semialdehyde dehydratase (spontaneous)
   L-Glutamate 5-semialdehyde → 1-Pyrroline-5-carboxylate + H2O + H+  (cytosol)
   Genes: none (spontaneous)

20. 1-pyrroline-5-carboxylate dehydrogenase, EC 1.2.1.88, 1.5.1.12
   1-Pyrroline-5-carboxylate + 2 H2O + Nicotinamide adenine dinucleotide → L-Glutamate + H+ + Nicotinamide adenine dinucleotide - reduced  (cytosol)
   Genes: BHNFPM_03427

21. Ornithine transaminase, EC 2.6.1.13
   2-Oxoglutarate + Ornithine ⇌ L-Glutamate 5-semialdehyde + L-Glutamate  (cytosol)
   Genes: BHNFPM_03426

22. Pyrroline-5-carboxylate reductase, EC 1.5.1.2
   1-Pyrroline-5-carboxylate + 2 H+ + Nicotinamide adenine dinucleotide phosphate - reduced → Nicotinamide adenine dinucleotide phosphate + L-Proline  (cytosol)
   Genes: BHNFPM_01544 or BHNFPM_02468 or BHNFPM_02807 Closed in the default model.

23. Proline oxidase  L proline  NAD, EC 1.5.1.2, 1.5.99.8
   Nicotinamide adenine dinucleotide + L-Proline → 1-Pyrroline-5-carboxylate + 2 H+ + Nicotinamide adenine dinucleotide - reduced  (cytosol)
   Genes: BHNFPM_03516 Closed in the default model.

24. Pyrroline-5-carboxylate reductase(nadh), EC 1.5.1.2, 1.5.99.8
   1-Pyrroline-5-carboxylate + 2 H+ + Nicotinamide adenine dinucleotide - reduced → Nicotinamide adenine dinucleotide + L-Proline  (cytosol)
   Genes: BHNFPM_01544 Closed in the default model.

25. Succinate-semialdehyde dehydrogenase (NAD), EC 1.2.1.16, 1.2.1.24
   H2O + Nicotinamide adenine dinucleotide + Succinic semialdehyde → 2 H+ + Nicotinamide adenine dinucleotide - reduced + Succinate  (cytosol)
   Genes: BHNFPM_01393

26. Succinate-semialdehyde dehydrogenase (NADP), EC 1.2.1.16, 1.2.1.79
   H2O + Nicotinamide adenine dinucleotide phosphate + Succinic semialdehyde → 2 H+ + Nicotinamide adenine dinucleotide phosphate - reduced + Succinate  (cytosol)
   Genes: BHNFPM_01393

27. Spermidine synthase, EC 2.5.1.16
   S-Adenosylmethioninamine + Putrescine → 5-Methylthioadenosine + H+ + Spermidine  (cytosol)
   Genes: BHNFPM_04202

28. Methylthioadenosine nucleosidase, EC 3.2.2.16, 3.2.2.9
   5-Methylthioadenosine + H2O → 5-Methylthio-D-ribose + Adenine  (cytosol)
   Genes: BHNFPM_00829 or BHNFPM_03029

29. 5-methylthioribose kinase, EC 2.7.1.100
   5-Methylthio-D-ribose + ATP → 5-Methylthio-5-deoxy-D-ribose 1-phosphate + ADP + H+  (cytosol)
   Genes: BHNFPM_01805

30. 5-methylthioribose-1-phosphate isomerase, EC 5.3.1.23
   5-Methylthio-5-deoxy-D-ribose 1-phosphate ⇌ 5-Methylthio-5-deoxy-D-ribulose 1-phosphate  (cytosol)
   Genes: BHNFPM_01804

31. 5-Methylthio-5-deoxy-D-ribulose 1-phosphate dehydratase, EC 4.2.1.109
   5-Methylthio-5-deoxy-D-ribulose 1-phosphate → 2,3-diketo-5-methylthio-1-phosphopentane + H2O  (cytosol)
   Genes: BHNFPM_01810

32. Adenosylmethionine decarboxylase, EC 4.1.1.50
   S-Adenosyl-L-methionine + H+ → S-Adenosylmethioninamine + CO2  (cytosol)
   Genes: BHNFPM_02441 or BHNFPM_03197

33. Aminopeptidase (pro-gly)
   H2O + L-Prolinylglycine → Glycine + L-Proline  (cytosol)
   Genes: BHNFPM_03461

34. Carbamoyl-phosphate synthase (glutamine-hydrolysing), EC 6.3.5.5
   2 ATP + L-Glutamine + H2O + Bicarbonate → 2 ADP + Carbamoyl phosphate + L-Glutamate + 2 H+ + Phosphate  (cytosol)
   Genes: BHNFPM_00447 or (BHNFPM_00448 and BHNFPM_01026) or (BHNFPM_01027 and BHNFPM_00447) or (BHNFPM_01966 and BHNFPM_01967)

Genes: BHNFPM_02609, BHNFPM_00526, BHNFPM_01082, BHNFPM_01180, BHNFPM_03431, BHNFPM_00445, BHNFPM_00251, BHNFPM_00367, BHNFPM_00444, BHNFPM_01032, BHNFPM_00747, BHNFPM_00446, BHNFPM_02441, BHNFPM_03197, BHNFPM_00771, BHNFPM_04201, BHNFPM_00443, BHNFPM_03461, BHNFPM_01876, BHNFPM_01010, BHNFPM_03231, BHNFPM_03232, BHNFPM_00447, BHNFPM_00448, BHNFPM_01026, BHNFPM_01027, BHNFPM_01966, BHNFPM_01967, BHNFPM_02466, BHNFPM_02467, BHNFPM_01810, BHNFPM_00829, BHNFPM_03029, BHNFPM_01804, BHNFPM_01805, BHNFPM_01015, BHNFPM_03426, BHNFPM_03427, BHNFPM_01544, BHNFPM_02468, BHNFPM_02807, BHNFPM_03516, BHNFPM_01286, BHNFPM_02133, BHNFPM_04202, BHNFPM_01393